# Cardiolipin Biosynthesis CL(i-13:0/18:2(9Z,11Z)/18:2(9Z,11Z)/i-12:0) (SMP0054944, PW055852)

Organism: Homo sapiens
Category: Disease

## Description
Cardiolipin (CL) is an important component of the inner mitochondrial membrane where it constitutes about 20% of the total lipid composition. It is essential for the optimal function of numerous enzymes that are involved in mitochondrial energy metabolism. (Wikipedia) Cardiolipin biosynthesis occurs mainly in the mitochondria, but there also exists an alternative synthesis route for CDP-diacylglycerol that takes place in the endoplasmic reticulum. This second route may supplement this pathway. All membrane-localized enzymes are coloured dark green in the image. First, dihydroxyacetone phosphate (or glycerone phosphate) from glycolysis is used by the cytosolic enzyme glycerol-3-phosphate dehydrogenase [NAD(+)] to synthesize sn-glycerol 3-phosphate. Second, the mitochondrial outer membrane enzyme glycerol-3-phosphate acyltransferase esterifies an acyl-group to the sn-1 position of sn-glycerol 3-phosphate to form 1-acyl-sn-glycerol 3-phosphate (lysophosphatidic acid or LPA). Third, the enzyme 1-acyl-sn-glycerol-3-phosphate acyltransferase converts LPA into phosphatidic acid (PA or 1,2-diacyl-sn-glycerol 3-phosphate) by esterifying an acyl-group to the sn-2 position of the glycerol backbone. PA is then transferred to the inner mitochondrial membrane to continue cardiolipin synthesis. Fourth, magnesium-dependent phosphatidate cytidylyltransferase catalyzes the conversion of PA into CDP-diacylglycerol. Fifth, CDP-diacylglycerol--glycerol-3-phosphate 3-phosphatidyltransferase synthesizes phosphatidylglycerophosphate (PGP). Sixth, phosphatidylglycerophosphatase and protein-tyrosine phosphatase dephosphorylates PGP to form phosphatidylglycerol (PG). Last, cardiolipin synthase catalyzes the synthesis of cardiolipin by transferring a phosphatidyl group from a second CDP-diacylglycerol to PG. It requires a divalent metal cation cofactor. Newly synthesized cardiolipins undergo remodeling, a process carried out by the enzyme tafazzin. A mutated tafazzin gene disrupts this post-synthetic remodeling and causes Barth syndrome (BTHS), an X-linked human disease (PMID: 16973164). BTHS patients seem to lack acyl specificity and consequently, many potential cardiolipin species can exist (PMID: 16226238).

## Proteins
Phosphatidate cytidylyltransferase 2 (CDS2, O95674); Cardiolipin synthase (CRLS1, Q9UJA2); CDP-diacylglycerol--glycerol-3-phosphate 3-phosphatidyltransferase, mitochondrial (PGS1, Q32NB8); Glycerol-3-phosphate acyltransferase 1, mitochondrial (GPAM, Q9HCL2); Glycerol-3-phosphate dehydrogenase [NAD(+)], cytoplasmic (GPD1, P21695); Phosphatidylglycerophosphatase and protein-tyrosine phosphatase 1 (PTPMT1, Q8WUK0); 1-acyl-sn-glycerol-3-phosphate acyltransferase epsilon (AGPAT5, Q9NUQ2)

## Metabolites
(9Z,11Z)-Octadecadienoyl-CoA; CDP-DG(18:2(9Z,11Z)/i-12:0); CDP-DG(i-13:0/18:2(9Z,11Z)); CL(i-13:0/18:2(9Z,11Z)/18:2(9Z,11Z)/i-12:0); Coenzyme A; Cytidine monophosphate; Cytidine triphosphate; Dihydroxyacetone phosphate; Glycerol 3-phosphate; Hydrogen Ion; Isotridecanoyl-CoA; LPA(i-13:0/0:0); NAD; NADH; PA(i-13:0/18:2(9Z,11Z)); PG(i-13:0/18:2(9Z,11Z)); PGP(i-13:0/18:2(9Z,11Z)); Phosphate; Pyrophosphate; Water

## Reactions
1. NADH + Dihydroxyacetone phosphate + Hydrogen Ion => NAD + Glycerol 3-phosphate; catalysed by Glycerol-3-phosphate dehydrogenase [NAD(+)], cytoplasmic (GPD1)
2. Isotridecanoyl-CoA + Glycerol 3-phosphate => Coenzyme A + LPA(i-13:0/0:0); catalysed by Glycerol-3-phosphate acyltransferase 1, mitochondrial (GPAM)
3. LPA(i-13:0/0:0) + (9Z,11Z)-Octadecadienoyl-CoA => PA(i-13:0/18:2(9Z,11Z)) + Coenzyme A; catalysed by 1-acyl-sn-glycerol-3-phosphate acyltransferase epsilon (AGPAT5)
4. PA(i-13:0/18:2(9Z,11Z)) + Cytidine triphosphate => CDP-DG(i-13:0/18:2(9Z,11Z)) + Pyrophosphate; catalysed by Phosphatidate cytidylyltransferase 2 (CDS2); EC 2.7.7.41
5. CDP-DG(i-13:0/18:2(9Z,11Z)) + Glycerol 3-phosphate => Cytidine monophosphate + PGP(i-13:0/18:2(9Z,11Z)); catalysed by CDP-diacylglycerol--glycerol-3-phosphate 3-phosphatidyltransferase, mitochondrial (PGS1); EC 2.7.8.5
6. Water + PGP(i-13:0/18:2(9Z,11Z)) => PG(i-13:0/18:2(9Z,11Z)) + Phosphate; catalysed by Phosphatidylglycerophosphatase and protein-tyrosine phosphatase 1 (PTPMT1)
7. CDP-DG(18:2(9Z,11Z)/i-12:0) + PG(i-13:0/18:2(9Z,11Z)) => Cytidine monophosphate + CL(i-13:0/18:2(9Z,11Z)/18:2(9Z,11Z)/i-12:0); catalysed by Cardiolipin synthase (CRLS1)

## Linked pathways
Glycolysis via Dihydroxyacetone phosphate

## References
PMID 16678169, PMID 21173190, PMID 22409430, PMID 18238778, PMID 16460752, PMID 24549054, PMID 7772607, PMID 14702039, PMID 17974005